MetaCyc:D-galactose degradation I (Leloir pathway) in an organism or community that the file does not name
Subsystem of Model Exported from COBRA Toolbox (emilpaulitz/PCM), a genome-scale metabolic model of an organism or community that the file does not name. It holds 10 reactions and 2 genes.

1. Phosphoglucomutase (PGM_h), EC 5.4.2.2
   beta-D-glucose 6-phosphate + 0.0395638 prot_G01451 -> Glucose 1-phosphate  (chloroplast)
   Genes: ATKyr_1_5G50740

2. Phosphoglucomutase (reversible) (PGM_h_REV), EC 5.4.2.2
   Glucose 1-phosphate + 0.11664 prot_G01451 -> beta-D-glucose 6-phosphate  (chloroplast)
   Genes: ATKyr_1_5G50740

3. UDP-glucose:alpha-D-galactose-1-phosphate uridylyltransferase (reversible) (R00955_REV), EC 2.7.7.12
   UDP-alpha-D-galactose + 2 H+, proton + Glucose 1-phosphate + 0.446876 prot_standard -> UDP-Glucose + alpha-D-Galactose 1-phosphate  (chloroplast)
   Note: Evidence and GPR from Uniprot or BRENDA

4. UDP-glucose:alpha-D-galactose-1-phosphate uridylyltransferase (R00955), EC 2.7.7.12
   UDP-Glucose + alpha-D-Galactose 1-phosphate + 0.446876 prot_standard -> UDP-alpha-D-galactose + 2 H+, proton + Glucose 1-phosphate  (chloroplast)
   Note: Evidence and GPR from Uniprot or BRENDA

5. UDPG epimerase (reversible) (UGE_h_REV), EC 5.1.3.2
   UDP-alpha-D-galactose + 0.189036 prot_G00437 -> UDP-Glucose  (chloroplast)
   Genes: ATKyr_1_2G39480

6. UDPG epimerase (UGE_h), EC 5.1.3.2
   UDP-Glucose + 0.189036 prot_G00437 -> UDP-alpha-D-galactose  (chloroplast)
   Genes: ATKyr_1_2G39480

7. ATP:alpha-D-galactose 1-phosphotransferase (R01092), EC 2.7.1.6
   Adenosine 5-triphosphate + H+, proton + alpha-D-Galactose + 0.446876 prot_standard -> Adenosine 5-diphosphate + alpha-D-Galactose 1-phosphate  (chloroplast)
   Note: Evidence and GPR from Uniprot or BRENDA

8. ATP:alpha-D-galactose 1-phosphotransferase (reversible) (R01092_REV), EC 2.7.1.6
   Adenosine 5-diphosphate + alpha-D-Galactose 1-phosphate + 0.446876 prot_standard -> Adenosine 5-triphosphate + H+, proton + alpha-D-Galactose  (chloroplast)
   Note: Evidence and GPR from Uniprot or BRENDA

9. alpha-D-glucose 1,6-phosphomutase (R08639), EC 5.4.2.2
   2 H+, proton + Glucose 1-phosphate + 0.11664 prot_G01451 -> D-Glucose 6-phosphate  (chloroplast)
   Genes: ATKyr_1_5G50740

10. alpha-D-glucose 1,6-phosphomutase (reversible) (R08639_REV), EC 5.4.2.2
   D-Glucose 6-phosphate + 0.0395638 prot_G01451 -> 2 H+, proton + Glucose 1-phosphate  (chloroplast)
   Genes: ATKyr_1_5G50740